A KEGG organism pathway
Organism: Actinoplanes sp. L3-i22 (Prokaryotes > Bacteria > Actinomycetota > Actinoplanes)
Projected from a reference pathway through KEGG orthologs, so not all of it need apply to this organism.

Reaction sequence 1:
1. Ammonia => L-Glutamine. ATP + L-Glutamate + Ammonia <=> ADP + Orthophosphate + L-Glutamine (R00253, EC 6.3.1.2). Catalysed by glutamine synthetase: glnA4-1 (L3i22_095510), glnA2 (L3i22_014990), L3i22_015180, L3i22_026250.
2. L-Glutamine => Carbamoyl phosphate. 2 ATP + L-Glutamine + HCO3- + H2O <=> 2 ADP + Orthophosphate + L-Glutamate + Carbamoyl phosphate (R00575, EC 6.3.5.5). Catalysed by carbamoyl-phosphate synthase large subunit: carB (L3i22_087520); carbamoyl-phosphate synthase small subunit: carA (L3i22_087530).
3. Carbamoyl phosphate => L-Citrulline. Carbamoyl phosphate + L-Ornithine <=> Orthophosphate + L-Citrulline (R01398, EC 2.1.3.3). Catalysed by ornithine carbamoyltransferase: argF (L3i22_086880), argF (L3i22_064540).
4. L-Citrulline => N-(L-Arginino)succinate. ATP + L-Citrulline + L-Aspartate <=> AMP + Diphosphate + N-(L-Arginino)succinate (R01954, EC 6.3.4.5). Catalysed by argininosuccinate synthase: argG (L3i22_086850).
5. N-(L-Arginino)succinate => L-Arginine. N-(L-Arginino)succinate <=> Fumarate + L-Arginine (R01086, EC 4.3.2.1). Catalysed by argininosuccinate lyase: argH (L3i22_086830).
6. L-Arginine => CO2 + Ammonia. L-Arginine + 2 H2O <=> L-Ornithine + CO2 + 2 Ammonia (R13308, EC 3.5.3.27). Catalysed by arginine dihydrolase: L3i22_098530, L3i22_106660.

Reaction sequence 2:
1. L-Glutamate => N-Acetyl-L-glutamate. Acetyl-CoA + L-Glutamate <=> CoA + N-Acetyl-L-glutamate (R00259, EC 2.3.1.1). Catalysed by amino-acid N-acetyltransferase: L3i22_007930; glutamate N-acetyltransferase / amino-acid N-acetyltransferase: argJ (L3i22_086910); N-acetylglutamate synthase: L3i22_099700.
2. N-Acetyl-L-glutamate => N-Acetyl-L-glutamate 5-phosphate. ATP + N-Acetyl-L-glutamate <=> ADP + N-Acetyl-L-glutamate 5-phosphate (R02649, EC 2.7.2.8). Catalysed by acetylglutamate kinase: argB (L3i22_086900).
3. N-Acetyl-L-glutamate 5-phosphate => N-Acetyl-L-glutamate 5-semialdehyde. N-Acetyl-L-glutamate 5-semialdehyde + Orthophosphate + NADP+ <=> N-Acetyl-L-glutamate 5-phosphate + NADPH + H+ (R03443, EC 1.2.1.38). Catalysed by N-acetyl-gamma-glutamyl-phosphate reductase: argC (L3i22_086920).
4. N-Acetyl-L-glutamate 5-semialdehyde => N-Acetylornithine. N-Acetylornithine + 2-Oxoglutarate <=> N-Acetyl-L-glutamate 5-semialdehyde + L-Glutamate (R02283, EC 2.6.1.11). Catalysed by acetylornithine/N-succinyldiaminopimelate aminotransferase: argD (L3i22_086890).
5. N-Acetylornithine <=> L-Ornithine. N-Acetylornithine + L-Glutamate <=> L-Ornithine + N-Acetyl-L-glutamate (R02282, EC 2.3.1.35). Catalysed by glutamate N-acetyltransferase / amino-acid N-acetyltransferase: argJ.

Further reactions:
- L-Arginine => L-Ornithine + Urea. L-Arginine + H2O <=> L-Ornithine + Urea (R00551, EC 3.5.3.1). Catalysed by arginase: L3i22_097390, L3i22_059540.
- L-Glutamate <=> Ammonia. L-Glutamate + NAD+ + H2O <=> 2-Oxoglutarate + Ammonia + NADH + H+ (R00243, EC 1.4.1.2). Catalysed by glutamate dehydrogenase: L3i22_097370.
- Ammonia <=> Carbamoyl phosphate. ATP + Ammonia + HCO3- <=> ADP + Carbamoyl phosphate + H2O (R00150, EC 2.7.2.2). Catalysed by carbamate kinase: arcC-2 (L3i22_064530).
- L-Arginine <=> L-Citrulline. L-Arginine + H2O <=> L-Citrulline + Ammonia (R00552, EC 3.5.3.6). Catalysed by arginine deiminase: arcA (L3i22_106530), arcA (L3i22_064550).
- L-Arginine <=> L-Citrulline. 2 L-Arginine + 3 Reduced flavodoxin + 4 Oxygen <=> 2 L-Citrulline + 2 Nitric oxide + 3 Oxidized flavodoxin + 4 H2O (R11711, EC 1.14.14.47). Catalysed by nitric-oxide synthase, bacterial: nos (L3i22_097930).
- L-Glutamine => Ammonia. L-Glutamine + H2O <=> L-Glutamate + Ammonia (R00256, EC 3.5.1.2, 6.3.5.5). Catalysed by carbamoyl-phosphate synthase large subunit: carB; carbamoyl-phosphate synthase small subunit: carA; phosphoribosylformylglycinamidine synthase subunit PurQ / glutaminase: purL (L3i22_001200).
- Urea-1-carboxylate => CO2. Urea-1-carboxylate + H2O <=> 2 CO2 + 2 Ammonia (R00005, EC 3.5.1.54). Catalysed by allophanate hydrolase: amiE (L3i22_059460).
- Urea => Ammonia + HCO3-. Urea + 2 H2O <=> HCO3- + 2 Ammonia (R13420, EC 3.5.1.5). Catalysed by urease subunit alpha: ureC (L3i22_087920); urease subunit beta: L3i22_087910; urease subunit gamma: ureA (L3i22_087900).
- 2-Oxoglutarate => L-Glutamate. L-Alanine + 2-Oxoglutarate <=> Pyruvate + L-Glutamate (R00258, EC 2.6.1.2). Catalysed by alanine-synthesizing transaminase: L3i22_090450.
- 2-Oxoglutarate => L-Glutamate. L-Aspartate + 2-Oxoglutarate <=> Oxaloacetate + L-Glutamate (R00355, EC 2.6.1.1). Catalysed by aspartate aminotransferase: L3i22_033890.

Compounds on the reference map, across all species:
CO2; Ammonia; L-Glutamate; 2-Oxoglutarate; L-Aspartate; L-Arginine; L-Glutamine; L-Ornithine; Urea; Fumarate; Carbamoyl phosphate; L-Citrulline; N-Acetylornithine; N-Acetyl-L-glutamate; Urea-1-carboxylate; N-Acetyl-L-glutamate 5-semialdehyde; N-(L-Arginino)succinate; N-Acetyl-L-glutamate 5-phosphate; N-Acetyl-L-citrulline; LysW-L-glutamate; LysW-L-glutamyl 5-phosphate; LysW-L-glutamate 5-semialdehyde; LysW-L-ornithine

The pathway described above: Arginine biosynthesis - Actinoplanes sp. L3-i22
KEGG pathway actl00220
Class: Metabolism > Amino acid metabolism

Modules complete in this genome:
- Ornithine biosynthesis, glutamate => ornithine (M00028)
- Arginine biosynthesis, ornithine => arginine (M00844)
- Ornithine-ammonia cycle (M00978)

Related pathways:
- Citrate cycle (TCA cycle); Pyrimidine metabolism; Alanine, aspartate and glutamate metabolism; Arginine and proline metabolism; D-Amino acid metabolism; Nitrogen metabolism
